Fatty acid biosynthesis in Blautia coccoides == Blautia producta (metagenomic species pangenome msp_0180)
Subsystem of Gut microbiome atlas model msp_0180, a genome-scale metabolic model of Blautia coccoides == Blautia producta (metagenomic species pangenome msp_0180). It holds 39 reactions.
The model file names no subsystems; reactions are grouped by the subsystem or pathway that their identifiers have in BiGG, VMH, KEGG or MetaCyc, so a group may be only a fragment of its pathway.

- ATP + Acetyl-CoA + H2CO3 <=> ADP + Phosphate + H+ + Malonyl-CoA in the cytosol. Acetyl-CoA:carbon-dioxide ligase (ADP-forming) (EC 6.4.1.2), no gene assigned.
- Malonyl-CoA + ACP <=> CoA + Malonyl-acyl-carrierprotein- in the cytosol. malonyl-ACP:[acyl-carrier-protein] transferase (EC 2.3.1.0, 2.3.1.39, 2.3.1.85, 2.3.1.86), no gene assigned.
- H+ + Octanoyl-ACP + Malonyl-acyl-carrierprotein- => CO2 + 3-oxodecanoyl-acp + ACP in the cytosol. Octanoyl-[acyl-carrier protein]:malonyl-[acyl-carrier-protein] (EC 2.3.1.41, 2.3.1.85, 2.3.1.86, 2.3.1.179, 2.3.1.180), no gene assigned.
- NADPH + H+ + 3-oxodecanoyl-acp => NADP + (R)-3-Hydroxydecanoyl-[acyl-carrier protein] in the cytosol. (3R)-3-Hydroxydecanoyl-[acyl-carrier-protein]:NADP+ oxidoreductase (EC 1.1.1.100, 2.3.1.85, 2.3.1.86), no gene assigned.
- (R)-3-Hydroxydecanoyl-[acyl-carrier protein] <=> H2O + (2E)-Decenoyl-[acp] in the cytosol. (3R)-3-Hydroxybutanoyl-[acyl-carrier-protein] hydro-lyase (EC 2.3.1.85, 2.3.1.86, 4.2.1.58, 4.2.1.60, 4.2.1.61), no gene assigned.
- NADH + H+ + (2E)-Decenoyl-[acp] => NAD + Decanoyl-ACP in the cytosol. Decanoyl-[acyl-carrier protein]:malonyl-CoA (EC 1.3.1.9, 2.3.1.86), no gene assigned.
- H+ + Decanoyl-ACP + Malonyl-acyl-carrierprotein- => CO2 + 3-oxododecanoyl-acp + ACP in the cytosol. Decanoyl-[acyl-carrier protein]:malonyl-[acyl-carrier-protein] (EC 2.3.1.41, 2.3.1.85, 2.3.1.86, 2.3.1.179, 2.3.1.180), no gene assigned.
- NADPH + H+ + 3-oxododecanoyl-acp => NADP + D-3-Hydroxydodecanoyl-[acp] in the cytosol. (3R)-3-Hydroxydodecanoyl-[acyl-carrier-protein]:NADP+ oxidoreductase (EC 1.1.1.100, 2.3.1.85, 2.3.1.86), no gene assigned.
- D-3-Hydroxydodecanoyl-[acp] <=> H2O + (2E)-Dodecenoyl-[acp] in the cytosol. (3R)-3-Hydroxybutanoyl-[acyl-carrier-protein] hydro-lyase (EC 2.3.1.85, 2.3.1.86, 4.2.1.58, 4.2.1.60, 4.2.1.61), no gene assigned.
- NADH + H+ + (2E)-Dodecenoyl-[acp] => NAD + Dodecanoyl-ACP in the cytosol. Dodecanoyl-[acyl-carrier protein]:malonyl-CoA (EC 1.3.1.9, 2.3.1.86), no gene assigned.
- H+ + Dodecanoyl-ACP + Malonyl-acyl-carrierprotein- => CO2 + 3-oxotetradecanoyl-acp + ACP in the cytosol. dodecanoyl-[acyl-carrier-protein]:malonyl-[acyl-carrier-protein] (EC 2.3.1.41, 2.3.1.85, 2.3.1.86, 2.3.1.179, 2.3.1.180), no gene assigned.
- NADPH + H+ + 3-oxotetradecanoyl-acp => NADP + HMA in the cytosol. (3R)-3-Hydroxytetradecanoyl-[acyl-carrier-protein]:NADP+ (EC 1.1.1.100, 2.3.1.85, 2.3.1.86), no gene assigned.
- HMA <=> H2O + (2E)-Tetradecenoyl-[acp] in the cytosol. (3R)-3-Hydroxypalmitoyl-[acyl-carrier-protein] hydro-lyase (EC 2.3.1.85, 2.3.1.86, 4.2.1.61), no gene assigned.
- NADH + H+ + (2E)-Tetradecenoyl-[acp] => NAD + Myristoyl-ACP in the cytosol. Tetradecanoyl-[acyl-carrier protein]:malonyl-CoA (EC 1.3.1.9, 2.3.1.86), no gene assigned.
- H+ + Myristoyl-ACP + Malonyl-acyl-carrierprotein- => CO2 + 3-oxohexadecanoyl-acp + ACP in the cytosol. Tetradecanoyl-[acyl-carrier protein]:malonyl-[acyl-carrier-protein] (EC 2.3.1.41, 2.3.1.85, 2.3.1.86, 2.3.1.179, 2.3.1.180), no gene assigned.
- NADPH + H+ + 3-oxohexadecanoyl-acp => NADP + R-3-hydroxypalmitoyl-acyl-carrierprotein- in the cytosol. (3R)-3-Hydroxypalmitoyl-[acyl-carrier-protein]:NADP+ oxidoreductase (EC 1.1.1.100, 2.3.1.85, 2.3.1.86), no gene assigned.
- R-3-hydroxypalmitoyl-acyl-carrierprotein- <=> H2O + (2E)-Hexadecenoyl-[acp] in the cytosol. (3R)-3-Hydroxypalmitoyl-[acyl-carrier-protein] hydro-lyase (EC 2.3.1.85, 2.3.1.86, 4.2.1.61), no gene assigned.
- NADH + H+ + (2E)-Hexadecenoyl-[acp] => NAD + hexadecanoyl-acp in the cytosol. Hexadecanoyl-[acyl-carrier protein]:malonyl-CoA (EC 1.3.1.9, 2.3.1.86), no gene assigned.
- H2O + hexadecanoyl-acp => H+ + Palmitate + ACP in the cytosol. Oleoyl-[acyl-carrier-protein] hydrolase (EC 2.3.1.85, 3.1.2.14), no gene assigned.
- ATP + CoA + H+ + Palmitate => PPi + AMP + Palmitoyl-CoA in the cytosol. Palmitate:CoA ligase (AMP-forming) (EC 6.2.1.3), no gene assigned.
- H2O + Myristoyl-ACP => H+ + Myristic acid + ACP in the cytosol. fatty-acyl-ACP hydrolase (EC 3.1.2.14), no gene assigned.
- H2O + Dodecanoyl-ACP => H+ + ddca + ACP in the cytosol. Dodecanoyl-[acyl-carrier-protein] hydrolase (EC 3.1.2.21, 3.1.2.14), no gene assigned.
- H2O + Decanoyl-ACP => H+ + Decanoate + ACP in the cytosol. fatty-acyl-ACP hydrolase (EC 3.1.2.14, 3.1.2.-), no gene assigned.
- H+ + Butyryl-ACP + Malonyl-acyl-carrierprotein- => CO2 + 3-Oxohexanoyl-[acp] + ACP in the cytosol. butyryl-[acyl-carrier protein]:malonyl-[acyl-carrier-protein] (EC 2.3.1.41, 2.3.1.85, 2.3.1.86, 2.3.1.179, 2.3.1.180), no gene assigned.
- NADPH + H+ + 3-Oxohexanoyl-[acp] => NADP + D-3-Hydroxyhexanoyl-[acp] in the cytosol. (3R)-3-Hydroxyhexanoyl-[acyl-carrier-protein]:NADP+ oxidoreductase (EC 1.1.1.100, 2.3.1.85, 2.3.1.86), no gene assigned.
- D-3-Hydroxyhexanoyl-[acp] <=> H2O + (2E)-Hexenoyl-[acp] in the cytosol. (3R)-3-Hydroxybutanoyl-[acyl-carrier-protein] hydro-lyase (EC 2.3.1.85, 2.3.1.86, 4.2.1.58), no gene assigned.
- NADH + H+ + (2E)-Hexenoyl-[acp] => NAD + Hexanoyl-ACP in the cytosol. Hexanoyl-[acyl-carrier protein]:malonyl-CoA (EC 1.3.1.9, 2.3.1.86), no gene assigned.
- H+ + Hexanoyl-ACP + Malonyl-acyl-carrierprotein- => CO2 + 3-oxooctanoyl-acp + ACP in the cytosol. hexanoyl-[acyl-carrier protein]:malonyl-[acyl-carrier-protein] (EC 2.3.1.41, 2.3.1.85, 2.3.1.86, 2.3.1.179, 2.3.1.180), no gene assigned.
- NADPH + H+ + 3-oxooctanoyl-acp => NADP + (R)-3-Hydroxyoctanoyl-[acyl-carrier protein] in the cytosol. (3R)-3-Hydroxyoctanoyl-[acyl-carrier-protein]:NADP+ oxidoreductase (EC 1.1.1.100, 2.3.1.85, 2.3.1.86), no gene assigned.
- (R)-3-Hydroxyoctanoyl-[acyl-carrier protein] <=> H2O + (2E)-Octenoyl-[acp] in the cytosol. (3R)-3-Hydroxybutanoyl-[acyl-carrier-protein] hydro-lyase (EC 2.3.1.85, 2.3.1.86, 4.2.1.58, 4.2.1.59, 4.2.1.61), no gene assigned.
- NADH + H+ + (2E)-Octenoyl-[acp] => NAD + Octanoyl-ACP in the cytosol. Octanoyl-[acyl-carrier protein]:malonyl-CoA (EC 1.3.1.9, 2.3.1.86), no gene assigned.
- H2O + Octanoyl-ACP => H+ + octanoate + ACP in the cytosol. fatty-acyl-ACP hydrolase (EC 3.1.2.14, 3.1.2.-), no gene assigned.
- H+ + Malonyl-acyl-carrierprotein- + Acetyl-ACP => CO2 + Acetoacetyl-ACP + ACP in the cytosol. Acyl-[acyl-carrier-protein]:malonyl-[acyl-carrier-protein] (EC 2.3.1.41, 2.3.1.85, 2.3.1.86, 2.3.1.179, 2.3.1.180), no gene assigned.
- NADP + (R)-3-Hydroxybutanoyl-[acyl-carrier protein] <=> NADPH + H+ + Acetoacetyl-ACP in the cytosol. (3R)-3-Hydroxybutanoyl-[acyl-carrier protein]:NADP+ oxidoreductase (EC 1.1.1.100, 2.3.1.85, 2.3.1.86), no gene assigned.
- (R)-3-Hydroxybutanoyl-[acyl-carrier protein] <=> H2O + But-2-enoyl-[acyl-carrier protein] in the cytosol. (3R)-3-Hydroxybutanoyl-[acyl-carrier-protein] hydro-lyase (EC 4.2.1.58), no gene assigned.
- NADH + H+ + But-2-enoyl-[acyl-carrier protein] => NAD + Butyryl-ACP in the cytosol. Butyryl-[acyl-carrier protein]:malonyl-CoA (EC 1.3.1.9, 2.3.1.86), no gene assigned.
- NADPH + H+ + 3-Oxostearoyl-[acp] => NADP + 3-Hydroxystearoyl-[acp] in the cytosol. 3oxoacyl-acp reductase (c18:0) (EC 1.1.1.100), no gene assigned.
- H2O + (2E)-Octadecenoyl-[acp] => 3-Hydroxystearoyl-[acp] in the cytosol. 3hydroxyacyl-acp dehydratase (c18:0) (EC 4.2.1.-), no gene assigned.
- H2O + Octadecanoyl-ACP => H+ + ocdca + ACP in the cytosol. fatty-acyl-ACP hydrolase (EC 3.1.2.14), no gene assigned.